AGORA2 Enterococcus faecium LCT EF90, a genome-scale metabolic model of Enterococcus faecium LCT EF90: subsystems with one or two reactions

Chlorocyclohexane and chlorobenzene degradation
- 2-Chloro-cis,cis-muconate + H+ ⇌ Hydrochloric Acid + trans-4-Carboxymethylenebut-2-en-4-olide in the cytosol. 2-chloro-2,5-dihydro-5-oxofuran-2-acetate lyase (decyclizing), encoded by WP_025477999.1 or WP_016853417.1.
- 2-Chloro-2,5-dihydro-5-oxofuran-2-acetate ⇌ 3-Chloro-cis,cis-muconate + H+ in the cytosol. (2R)-2-chloro-2,5-dihydro-5-oxofuran-2-acetate lyase (ring-opening), encoded by WP_025477999.1 or WP_016853417.1.

Benzoate degradation
- 2-Hydroxymuconate ⇌ 4-Oxalocrotonate in the cytosol. 4-oxalocrotonate tautomerase (EC 5.3.2.6), encoded by E6A31_RS04380 or W75_RS0110865.
- 2-Carboxy-2,5-dihydro-5-oxofuran-2-acetate + H+ → 5-Oxo-4,5-dihydrofuran-2-acetate + CO2 in the cytosol. 4-carboxymuconolactone decarboxylase (EC 4.1.1.44), encoded by W75_RS0100915.

Butanoate metabolism
- (S)-2-Acetolactate + H+ → (R)-Acetoin + CO2 in the cytosol. acetolactate decarboxylase (EC 4.1.1.5), encoded by WP_002293166.1 or W75_RS0101075.
- (R)-Acetoin + CoA + NAD+ ⇌ Acetaldehyde + Acetyl-CoA + H+ + NADH in the cytosol. acetoin dehydrogenase complex (EC 2.3.1.190), no gene assigned.

Aminobenzoate degradation
- Aryl dialkyl phosphate + H2O ⇌ Dialkyl phosphate + H+ + Phenol in the cytosol. Aryl dialkyl phosphate hydrolase, encoded by WP_002335771.1 or W75_RS0108040.
- Benzaldehyde cyanohydrin ⇌ Benzaldehyde + hydrogen cyanide in the cytosol. Mandelonitrile benzaldehyde-lyase, encoded by WP_002331202.1.

Phosphonate and phosphinate metabolism
- (2-Aminoethyl)phosphonate + Pyruvate → L-alanine + Phosphonoacetaldehyde in the cytosol. 2 aminoethylphosphonate pyruvate transaminase (EC 2.6.1.37), encoded by W75_RS0108045.

Atrazine degradation
- Biuret + H2O ⇌ Allophanate + Ammonium in the cytosol. biuret amidohydrolase, encoded by WP_002293060.1 or W75_RS0106300 or W75_RS0104805 or WP_002293455.1.
- Biuret + H2O + H+ ⇌ CO2 + Ammonium + Urea in the cytosol. Biuret amidohydrolase, encoded by WP_002293060.1 or WP_002293455.1 or W75_RS0106300 or W75_RS0104805.

C5-branched dibasic acid metabolism
- (3S)-Citryl-CoA ⇌ Acetyl-CoA + H+ + Oxaloacetate in the cytosol. (3S)-citryl-CoA oxaloacetate-lyase (acetyl-CoA-forming), encoded by WP_016853314.1.
- 2-Oxobutanoate + CO2 ⇌ H+ + Methyloxaloacetate in the cytosol. methyloxaloacetate carboxy-lyase (2-oxobutanoate-forming), encoded by W75_RS0104525 or WP_002293367.1.

Toluene degradation
- 4-Methylmuconolactone ⇌ 3-Methylmuconolactone in the cytosol. 4-Carboxymethyl-4-methylbut-2-en-1,4-olide methylmutase, encoded by WP_002329118.1.

Heme synthesis
- Coproporphyrinogen III + 2 H+ + O2 → 2 CO2 + 2 H2O + Protoporphyrinogen IX in the cytosol. Coproporphyrinogen Oxidase (O2 Required) (EC 1.3.3.3), encoded by W75_RS0108240.

Histidine metabolism
- N-Formimidoyl-L-glutamate + H2O + H+ → Formamide + L-glutamate in the cytosol. formimidoylglutamase (EC 3.5.3.8), encoded by W75_RS0100245.
- H2O + N-Formyl-L-aspartate ⇌ L-aspartate + Formate in the cytosol. N-Formyl-L-aspartate amidohydrolase, encoded by W75_RS0103000.

Heparan sulfate degradation
- H2O + Lactulose → D-Fructose + D-Galactose in the cytosol. B-galactosidase (Lactulose), encoded by 1167697.3.1299_15.peg or 1167697.3.1578_13.peg or 1167697.3.1579_14.peg.

Geraniol degradation
- Geranyl diphosphate + H2O ⇌ (3R)-Linalool + Diphosphate in the cytosol. geranyl-diphosphate diphosphate-lyase [(3R)-linalool-forming], encoded by WP_002291069.1 or W75_RS0107810.
- H2O + NAD+ + trans-Citral ⇌ Geranic acid + 2 H+ + NADH in the cytosol. geranial:NAD+ oxidoreductase, encoded by WP_002291401.1 or W75_RS0103280.

tRNA Charging
- ATP + L-glutamate + tRNA (Glu) → AMP + L-Glutamyl-tRNA(Glu) + Diphosphate in the cytosol. Glutamyl-tRNA synthetase (EC 6.1.1.17), encoded by W75_RS0106125.

Glycosphingolipid metabolism
- gibberellin A1(1-) + H2O → GA2 + D-Galactose in the cytosol. Beta-Galactosidase (EC 3.2.1.23), encoded by WP_016853236.1 or WP_025477979.1 or WP_002290563.1.

Arachidonic acid metabolism
- 5(S)-HPETE(1-) + 2 Reduced glutathione → 5(S)-HETE + Oxidized glutathione + H2O in the cytosol. Glutathione Peroxidase (EC 1.11.1.9), encoded by WP_002292686.1.

Biosynthesis of siderophore group nonribosomal peptides
- H2O + Isochorismate → 2,3-Dihydro-2,3-dihydroxybenzoate + Pyruvate in the cytosol. isochorismatase (EC 3.3.2.1), encoded by WP_002314540.1 or WP_002293246.1.

Histone phosphorylation
- Protein serine ⇌ [Protein]-D-serine in the cytosol. [Protein]-L-serine epimerase, encoded by W75_RS0109710 or WP_016629245.1 or WP_002332339.1.
- ATP + Protein histidine → ADP + H+ + Protein N-pros-phosphohistidine in the cytosol. ATP:protein-L-histidine N(pi)-phosphotransferase, encoded by W75_RS0106850 or WP_002291355.1.

Limonene and pinene degradation
- cis-2-Methyl-5-isopropylhexa-2,5-dienal + H2O + NAD+ ⇌ cis-2-Methyl-5-isopropylhexa-2,5-dienoic acid + 2 H+ + NADH in the cytosol. cis-2-Methyl-5-isopropylhexa-2,5-dienal dehydrogenase, encoded by WP_002291401.1 or W75_RS0103280.
- H2O + NAD+ + trans-2-Methyl-5-isopropylhexa-2,5-dienal ⇌ 2 H+ + NADH + trans-2-Methyl-5-isopropylhexa-2,5-dienoic acid in the cytosol. trans-2-Methyl-5-isopropylhexa-2,5-dienal dehydrogenase, encoded by W75_RS0103280 or WP_002291401.1.

Primary amine metabolism
- H2O + N-Methyl-2-oxoglutaramate ⇌ 2-Oxoglutarate + methylammonium in the cytosol. N-Methyl-2-oxoglutaramate methylamidohydrolase, encoded by WP_002329224.1.

Unassigned
- H+ + Oxaloacetate → CO2 + Pyruvate in the cytosol. Oxaloacetate Decarboxylase (EC 1.1.1.38, 1.1.1.40, 4.1.1.-, 4.1.1.3), encoded by W75_RS0104525 or WP_002293367.1.
- ATP + D-glycerate → 3-Phospho-D-glycerate + ADP + H+ in the cytosol. ATP:(R)-Glycerate 3-Phosphotransferase Ec:2.7.1.31, encoded by W75_RS0108625 or W75_RS0102545 or WP_002291594.1.

Cyanoamino acid metabolism
- (Z)-Phenylacetaldehyde oxime ⇌ Benzyl cyanide + H2O in the cytosol. (Z)-phenylacetaldehyde-oxime hydro-lyase, encoded by W75_RS0104700 or WP_002329725.1.

Aminophosphonate metabolism
- H2O + Phosphonoacetaldehyde → Acetaldehyde + phosphate in the cytosol. phosphonoacetaldehyde hydrolase (EC 3.11.1.1), encoded by WP_002335771.1 or W75_RS0108040.

Oxidative phosphorylation
- H2O + Diphosphate → H+ + 2 phosphate in the cytosol. Inorganic Diphosphatase (EC 3.6.1.1), encoded by WP_002290236.1 or W75_RS0110035.

Porphyrin and chlorophyll metabolism
- H2O + Pheophorbide a ⇌ CO2 + methanol + Pyropheophorbide a in the cytosol. pheophorbide-a hydrolase (decarboxylating), encoded by WP_002329932.1 or W75_RS0106655.

Lipoate metabolism
- ATP + Lipoate ⇌ lipoyl-AMP(1-) + Diphosphate in the cytosol. RE1944 (EC 2.3.1.65), encoded by W75_RS0112580.

Taurine and hypotaurine metabolism
- H2O + Hypotaurine + NAD+ ⇌ H+ + NADH + Taurine in the cytosol. Hypotaurine:NAD+ Oxidoreductase, encoded by WP_002329780.1.

CoA catabolism
- N-[(R)-pantothenoyl]-L-cysteinate + ATP ⇌ N-((R)-4-Phosphopantothenoyl)-L-cysteine + ADP + H+ in the cytosol. ATP:Pantothenate 4-Phosphotransferase (EC 2.7.1.33), encoded by W75_RS0105445.

Bile acid synthesis
- NAD+ + 5beta-cholestane-3alpha,7alpha,26-triol ⇌ H+ + NADH + 3alpha,7alpha-dihydroxy-5beta-cholestan-26-al in the cytosol. Alcohol Dehydrogenase Bile Acid Biosynthesis, encoded by W75_RS13915 or W75_RS0104625 or WP_002293412.1 or WP_002292500.1.